A KEGG organism pathway
Organism: Pseudomonas paraeruginosa PA7 (Prokaryotes > Bacteria > other Gammaproteobacteria > Pseudomonas) (part 2 of 2)
Projected from a reference pathway through KEGG orthologs, so not all of it need apply to this organism.

Reaction sequence 13
(3) (R)-4'-Phosphopantothenoyl-L-cysteine => Pantetheine 4'-phosphate. (R)-4'-Phosphopantothenoyl-L-cysteine <=> Pantetheine 4'-phosphate + CO2 (R03269, EC 4.1.1.36). Catalysed by phosphopantothenoylcysteine decarboxylase / phosphopantothenate---cysteine ligase: coaBC.
(4) Pantetheine 4'-phosphate => Dephospho-CoA. ATP + Pantetheine 4'-phosphate <=> Diphosphate + Dephospho-CoA (R03035, EC 2.7.7.3). Catalysed by pantetheine-phosphate adenylyltransferase: coaD (PSPA7_0457).
(5) Dephospho-CoA => CoA. ATP + Dephospho-CoA <=> ADP + CoA (R00130, EC 2.7.1.24). Catalysed by dephospho-CoA kinase: coaE (PSPA7_5165).

Reaction sequence 14
(1) Pimeloyl-[acyl-carrier protein] => 8-Amino-7-oxononanoate. Pimeloyl-[acyl-carrier protein] + L-Alanine <=> 8-Amino-7-oxononanoate + Acyl-carrier protein + CO2 (R10124, EC 2.3.1.47). Catalysed by 8-amino-7-oxononanoate synthase: bioF (PSPA7_0601).
(2) New starting compound: Pimeloyl-CoA => 8-Amino-7-oxononanoate. Pimeloyl-CoA + L-Alanine <=> 8-Amino-7-oxononanoate + CoA + CO2 (R03210, EC 2.3.1.47). Catalysed by 8-amino-7-oxononanoate synthase: bioF.
(3) 8-Amino-7-oxononanoate => 7,8-Diaminononanoate. S-Adenosyl-L-methionine + 8-Amino-7-oxononanoate <=> S-Adenosyl-4-methylthio-2-oxobutanoate + 7,8-Diaminononanoate (R03231, EC 2.6.1.62). Catalysed by adenosylmethionine---8-amino-7-oxononanoate aminotransferase: bioA (PSPA7_0520).
(4) 7,8-Diaminononanoate => Dethiobiotin. ATP + 7,8-Diaminononanoate + CO2 <=> ADP + Orthophosphate + Dethiobiotin (R03182, EC 6.3.3.3). Catalysed by dethiobiotin synthetase: bioD (PSPA7_0604).
(5) Dethiobiotin => Biotin. Dethiobiotin + Sulfur donor + 2 S-Adenosyl-L-methionine + 2 e- + 2 H+ <=> Biotin + 2 L-Methionine + 2 5'-Deoxyadenosine (R01078, EC 2.8.1.6). Catalysed by biotin synthase: bioB (PSPA7_0600).

Reaction sequence 15
(1) GTP => (8S)-3',8-Cyclo-7,8-dihydroguanosine 5'-triphosphate. GTP + S-Adenosyl-L-methionine + Reduced acceptor <=> (8S)-3',8-Cyclo-7,8-dihydroguanosine 5'-triphosphate + 5'-Deoxyadenosine + L-Methionine + Acceptor (R09394, EC 4.1.99.22). Catalysed by GTP 3',8-cyclase: moaA2 (PSPA7_1239), moaA1 (PSPA7_3826).
(2) (8S)-3',8-Cyclo-7,8-dihydroguanosine 5'-triphosphate => Precursor Z. (8S)-3',8-Cyclo-7,8-dihydroguanosine 5'-triphosphate + H2O <=> Precursor Z + Diphosphate (R11372, EC 4.6.1.17). Catalysed by cyclic pyranopterin monophosphate synthase: moaC (PSPA7_1190).
(3) Precursor Z => Molybdopterin. Precursor Z + 2 Thiocarboxy-[sulfur-carrier protein] <=> Molybdopterin + 2 Sulfur-carrier protein (R09395, EC 2.8.1.12). Catalysed by molybdopterin synthase catalytic subunit: moaE (PSPA7_1192).
(4) Molybdopterin => Adenylated molybdopterin. ATP + Molybdopterin <=> Diphosphate + Adenylated molybdopterin (R09726, EC 2.7.7.75). Catalysed by molybdopterin adenylyltransferase: moaB2 (PSPA7_1193), moaB1 (PSPA7_2129).
(5) Adenylated molybdopterin => Molybdoenzyme molybdenum cofactor. Adenylated molybdopterin + Molybdate <=> Molybdoenzyme molybdenum cofactor + AMP + H2O (R09735, EC 2.10.1.1). Catalysed by molybdopterin molybdotransferase: moeA1 (PSPA7_1194), moeA2 (PSPA7_2130).

Reaction sequence 16
(1) IMP => N6-(1,2-Dicarboxyethyl)-AMP. GTP + IMP + L-Aspartate <=> GDP + Orthophosphate + N6-(1,2-Dicarboxyethyl)-AMP (R01135, EC 6.3.4.4). Catalysed by adenylosuccinate synthase: purA (PSPA7_5667).
(2) N6-(1,2-Dicarboxyethyl)-AMP => AMP. N6-(1,2-Dicarboxyethyl)-AMP <=> Fumarate + AMP (R01083, EC 4.3.2.2). Catalysed by adenylosuccinate lyase: purB (PSPA7_2578).
(3) AMP => ADP. ATP + AMP <=> 2 ADP (R00127, EC 2.7.4.3). Catalysed by adenylate kinase: adk (PSPA7_1452).
(4) ADP => ATP. ATP + NDP <=> ADP + Nucleoside triphosphate (R00331, EC 2.7.4.6). Catalysed by nucleoside-diphosphate kinase: ndk.

Reaction sequence 17
(1) Octanoyl-[acp] => [Lipoyl-carrier protein E2]-N6-octanoyl-L-lysine. Octanoyl-[acp] + Lipoyl-carrier protein E2 <=> [Lipoyl-carrier protein E2]-N6-octanoyl-L-lysine + Acyl-carrier protein (R12427, EC 2.3.1.181). Catalysed by lipoyl(octanoyl) transferase: lipB (PSPA7_1112).
(2) [Lipoyl-carrier protein E2]-N6-octanoyl-L-lysine => Enzyme N6-(dihydrolipoyl)lysine. [Lipoyl-carrier protein E2]-N6-octanoyl-L-lysine + [Fe-S] cluster scaffold protein carrying a [4Fe-4S]2+ cluster + 2 S-Adenosyl-L-methionine + 2 Reduced [2Fe-2S] ferredoxin + 8 H+ <=> Enzyme N6-(dihydrolipoyl)lysine + [Fe-S] cluster scaffold protein + 2 Hydrogen sulfide + 4 Fe2+ + 2 L-Methionine + 2 5'-Deoxyadenosine + 2 Oxidized [2Fe-2S] ferredoxin (R12423, EC 2.8.1.8). Catalysed by lipoyl synthase: lipA (PSPA7_1113).
(3) From the substrate of step 1: Octanoyl-[acp] => [Glycine cleavage system H]-N6-octanoyl-L-lysine. Octanoyl-[acp] + Glycine cleavage system H <=> [Glycine cleavage system H]-N6-octanoyl-L-lysine + Acyl-carrier protein (R12428, EC 2.3.1.181). Catalysed by lipoyl(octanoyl) transferase: lipB.
(4) [Glycine cleavage system H]-N6-octanoyl-L-lysine => Dihydrolipoylprotein. [Glycine cleavage system H]-N6-octanoyl-L-lysine + [Fe-S] cluster scaffold protein carrying a [4Fe-4S]2+ cluster + 2 S-Adenosyl-L-methionine + 2 Reduced [2Fe-2S] ferredoxin + 8 H+ <=> Dihydrolipoylprotein + [Fe-S] cluster scaffold protein + 2 Hydrogen sulfide + 4 Fe2+ + 2 L-Methionine + 2 5'-Deoxyadenosine + 2 Oxidized [2Fe-2S] ferredoxin (R12424, EC 2.8.1.8). Catalysed by lipoyl synthase: lipA.

Reaction sequence 18
(1) L-Glutamate => gamma-L-Glutamyl-L-cysteine. ATP + L-Glutamate + L-Cysteine <=> ADP + Orthophosphate + gamma-L-Glutamyl-L-cysteine (R00894, EC 6.3.2.2). Catalysed by glutamate---cysteine ligase: gshA (PSPA7_5948).
(2) gamma-L-Glutamyl-L-cysteine => Glutathione. ATP + gamma-L-Glutamyl-L-cysteine + Glycine <=> ADP + Orthophosphate + Glutathione (R00497, EC 6.3.2.3). Catalysed by glutathione synthase: gshB (PSPA7_0507).

Reaction sequence 19 (genes listed for only part of it)
(1) Uroporphyrinogen III => Precorrin 2. Reaction R03194 (cysG, PSPA7_0611, cobA, PSPA7_6004), as in step 6 of reaction sequence 6.
(2) Precorrin 2 => Sirohydrochlorin. Reaction R03947 (cysG), as in step 7 of reaction sequence 6.
(3) Sirohydrochlorin => Cobalt-sirohydrochlorin. Reaction R05807. No gene is listed for this step.
(4) Cobalt-sirohydrochlorin => Cobalt-factor III. Cobalt-sirohydrochlorin + S-Adenosyl-L-methionine <=> Cobalt-factor III + S-Adenosyl-L-homocysteine (R05808, EC 2.1.1.151). Catalysed by precorrin-2/cobalt-factor-2 C20-methyltransferase: cobI (PSPA7_2250).
(5) Cobalt-factor III => Cobalt-precorrin 4. S-Adenosyl-L-methionine + Cobalt-factor III + Reduced acceptor <=> S-Adenosyl-L-homocysteine + Cobalt-precorrin 4 + Acceptor (R11580, EC 2.1.1.272). Catalysed by cobalt-precorrin 5A hydrolase / cobalt-factor III methyltransferase / precorrin-3B C17-methyltransferase: cobJ (PSPA7_2251).
(6) Cobalt-precorrin 4 => Cobalt-precorrin 5A. Cobalt-precorrin 4 + S-Adenosyl-L-methionine <=> Cobalt-precorrin 5A + S-Adenosyl-L-homocysteine (R05810, EC 2.1.1.271). Catalysed by precorrin-4/cobalt-precorrin-4 C11-methyltransferase: cobM (PSPA7_2213).
(7) Cobalt-precorrin 5A => Cobalt-precorrin 5B. Cobalt-precorrin 5A + H2O <=> Cobalt-precorrin 5B + Acetaldehyde (R07772, EC 3.7.1.12). Catalysed by cobalt-precorrin 5A hydrolase: PSPA7_2214; cobalt-precorrin 5A hydrolase / cobalt-factor III methyltransferase / precorrin-3B C17-methyltransferase: cobJ.
(8) Cobalt-precorrin 5B => Cobalt-precorrin 6. Cobalt-precorrin 5B + S-Adenosyl-L-methionine <=> Cobalt-precorrin 6 + S-Adenosyl-L-homocysteine (R07773, EC 2.1.1.195). Catalysed by cobalt-precorrin-5B (C1)-methyltransferase: cbiD (PSPA7_2246).
(9) Cobalt-precorrin 6 => Cobalt-dihydro-precorrin 6. Cobalt-precorrin 6 + NADH + H+ <=> Cobalt-dihydro-precorrin 6 + NAD+ (R05812, EC 1.3.1.106). Catalysed by precorrin-6A/cobalt-precorrin-6A reductase: PSPA7_2245.
(10) Cobalt-dihydro-precorrin 6 => Cobalt-precorrin 7. Cobalt-dihydro-precorrin 6 + S-Adenosyl-L-methionine <=> Cobalt-precorrin 7 + S-Adenosyl-L-homocysteine + CO2 (R07774, EC 2.1.1.196). Catalysed by precorrin-6B C5,15-methyltransferase / cobalt-precorrin-6B C5,C15-methyltransferase: cobL (PSPA7_2247).
(11) Cobalt-precorrin 7 => Cobalt-precorrin 8. Cobalt-precorrin 7 + S-Adenosyl-L-methionine <=> Cobalt-precorrin 8 + S-Adenosyl-L-homocysteine (R07775, EC 2.1.1.289). Catalysed by precorrin-6B C5,15-methyltransferase / cobalt-precorrin-6B C5,C15-methyltransferase: cobL.
(12) Cobalt-precorrin 8 <=> Cobyrinate (R05814, EC 5.4.99.60). Catalysed by precorrin-8X/cobalt-precorrin-8 methylmutase: cobH (PSPA7_2249).
(13) Cobyrinate => Cob(II)yrinate a,c diamide. Cobyrinate + 2 L-Glutamine + 2 ATP + 2 H2O <=> Cob(II)yrinate a,c diamide + 2 L-Glutamate + 2 ADP + 2 Orthophosphate (R05815, EC 6.3.5.11). Catalysed by cobyrinic acid a,c-diamide synthase: cobB (PSPA7_4117).

Reaction sequence 20 (genes listed for only part of it)
(1) Uroporphyrinogen III => Precorrin 2. Reaction R03194 (cysG, PSPA7_0611, cobA, PSPA7_6004), as in step 6 of reaction sequence 6.
(2) Precorrin 2 => Precorrin 3A. S-Adenosyl-L-methionine + Precorrin 2 <=> S-Adenosyl-L-homocysteine + Precorrin 3A + H+ (R03948, EC 2.1.1.130). Catalysed by precorrin-2/cobalt-factor-2 C20-methyltransferase: cobI.
(3) Precorrin 3A => Precorrin 3B. Precorrin 3A + Oxygen + NADH + H+ <=> Precorrin 3B + NAD+ + H2O (R05217, EC 1.14.13.83). Catalysed by precorrin-3B synthase: cobG (PSPA7_2248).
(4) Precorrin 3B => Precorrin 4. S-Adenosyl-L-methionine + Precorrin 3B <=> S-Adenosyl-L-homocysteine + Precorrin 4 (R05180, EC 2.1.1.131). Catalysed by cobalt-precorrin 5A hydrolase / cobalt-factor III methyltransferase / precorrin-3B C17-methyltransferase: cobJ.
(5) Precorrin 4 => Precorrin 5. S-Adenosyl-L-methionine + Precorrin 4 <=> S-Adenosyl-L-homocysteine + Precorrin 5 (R05181, EC 2.1.1.133). Catalysed by precorrin-4/cobalt-precorrin-4 C11-methyltransferase: cobM.
(6) Precorrin 5 => Precorrin 6X. Reaction R05219. No gene is listed for this step.
(7) Precorrin 6X => Precorrin 6Y. Precorrin 6Y + NADP+ <=> Precorrin 6X + NADPH + H+ (R05150, EC 1.3.1.54). Catalysed by precorrin-6A/cobalt-precorrin-6A reductase: PSPA7_2245.
(8) Precorrin 6Y => Precorrin 8X. 2 S-Adenosyl-L-methionine + Precorrin 6Y <=> 2 S-Adenosyl-L-homocysteine + Precorrin 8X + CO2 (R05149, EC 2.1.1.132). Catalysed by precorrin-6B C5,15-methyltransferase / cobalt-precorrin-6B C5,C15-methyltransferase: cobL.
(9) Precorrin 8X <=> Hydrogenobyrinate (R05177, EC 5.4.99.61). Catalysed by precorrin-8X/cobalt-precorrin-8 methylmutase: cobH.
(10) Hydrogenobyrinate => Hydrogenobyrinate a,c diamide. Hydrogenobyrinate + 2 L-Glutamine + 2 ATP + 2 H2O <=> Hydrogenobyrinate a,c diamide + 2 Orthophosphate + 2 L-Glutamate + 2 ADP (R05224, EC 6.3.5.9). Catalysed by cobyrinic acid a,c-diamide synthase: cobB.
(11) Hydrogenobyrinate a,c diamide => Cob(II)yrinate a,c diamide. Hydrogenobyrinate a,c diamide + Cobalt ion + ATP + H2O <=> Cob(II)yrinate a,c diamide + Orthophosphate + ADP + H+ (R05227, EC 6.6.1.2). Catalysed by cobaltochelatase CobN: cobN (PSPA7_2219), PSPA7_3363.

Reaction sequence 21 (genes listed for only part of it)
(1) Sulfur-carrier protein => Adenylyl-[sulfur-carrier protein]. Reaction R07459. No gene is listed for this step.
(2) Adenylyl-[sulfur-carrier protein] => Thiocarboxy-[sulfur-carrier protein]. [Enzyme]-S-sulfanylcysteine + Adenylyl-[sulfur-carrier protein] + Reduced acceptor <=> AMP + Thiocarboxy-[sulfur-carrier protein] + [Enzyme]-cysteine + Acceptor (R07461, EC 2.8.1.4). Catalysed by tRNA uracil 4-sulfurtransferase: thiI (PSPA7_5851).
(3) New starting compound: Glycine => Iminoglycine. Glycine + Oxygen <=> Iminoglycine + Hydrogen peroxide (R07463, EC 1.4.3.19). Catalysed by glycine oxidase: thiO (PSPA7_5188).
(4) 1-Deoxy-D-xylulose 5-phosphate + Iminoglycine + Thiocarboxy-[sulfur-carrier protein] => 2-[(2R,5Z)-2-Carboxy-4-methylthiazol-5(2H)-ylidene]ethyl phosphate. 1-Deoxy-D-xylulose 5-phosphate + Iminoglycine + Thiocarboxy-[sulfur-carrier protein] <=> 2-[(2R,5Z)-2-Carboxy-4-methylthiazol-5(2H)-ylidene]ethyl phosphate + Sulfur-carrier protein + 2 H2O (R10247, EC 2.8.1.10). Catalysed by thiazole synthase: thiG (PSPA7_0480).
(5) 2-[(2R,5Z)-2-Carboxy-4-methylthiazol-5(2H)-ylidene]ethyl phosphate => 2-(2-Carboxy-4-methylthiazol-5-yl)ethyl phosphate. Reaction R09977. No gene is listed for this step.
(6) New starting compound: Aminoimidazole ribotide => 4-Amino-2-methyl-5-(phosphooxymethyl)pyrimidine. Aminoimidazole ribotide + S-Adenosyl-L-methionine <=> 4-Amino-2-methyl-5-(phosphooxymethyl)pyrimidine + 5'-Deoxyadenosine + L-Methionine + Formate + CO (R03472, EC 4.1.99.17). Catalysed by phosphomethylpyrimidine synthase: thiC (PSPA7_5702).
(7) 4-Amino-2-methyl-5-(phosphooxymethyl)pyrimidine => 4-Amino-5-hydroxymethyl-2-methylpyrimidine diphosphate. ATP + 4-Amino-2-methyl-5-(phosphooxymethyl)pyrimidine <=> ADP + 4-Amino-5-hydroxymethyl-2-methylpyrimidine diphosphate (R04509, EC 2.7.4.7). Catalysed by hydroxymethylpyrimidine/phosphomethylpyrimidine kinase: thiD (PSPA7_1133).
(8) 4-Amino-5-hydroxymethyl-2-methylpyrimidine diphosphate + 2-(2-Carboxy-4-methylthiazol-5-yl)ethyl phosphate => Thiamin monophosphate. 4-Amino-5-hydroxymethyl-2-methylpyrimidine diphosphate + 2-(2-Carboxy-4-methylthiazol-5-yl)ethyl phosphate <=> Thiamin monophosphate + Diphosphate + CO2 (R10712, EC 2.5.1.3). Catalysed by thiamine-phosphate pyrophosphorylase: thiE (PSPA7_1132).
(9) Thiamin monophosphate => Thiamin diphosphate. ATP + Thiamin monophosphate <=> ADP + Thiamin diphosphate (R00617, EC 2.7.4.16). Catalysed by thiamine-monophosphate kinase: thiL (PSPA7_1050).

Reaction sequence 22
(1) L-Glutamine => Carbamoyl phosphate. 2 ATP + L-Glutamine + HCO3- + H2O <=> 2 ADP + Orthophosphate + L-Glutamate + Carbamoyl phosphate (R00575, EC 6.3.5.5). Catalysed by carbamoyl-phosphate synthase large subunit: carB (PSPA7_5476); carbamoyl-phosphate synthase small subunit: carA (PSPA7_5478).
(2) Carbamoyl phosphate => N-Carbamoyl-L-aspartate. Carbamoyl phosphate + L-Aspartate <=> Orthophosphate + N-Carbamoyl-L-aspartate (R01397, EC 2.1.3.2). Catalysed by aspartate carbamoyltransferase catalytic subunit: pyrB (PSPA7_0502).
(3) N-Carbamoyl-L-aspartate => (S)-Dihydroorotate. (S)-Dihydroorotate + H2O <=> N-Carbamoyl-L-aspartate (R01993, EC 3.5.2.3). Catalysed by dihydroorotase: PSPA7_0501, pyrC (PSPA7_1620), PSPA7_6343.
(4) (S)-Dihydroorotate => Orotate. (S)-Dihydroorotate + Quinone <=> Orotate + Hydroquinone (R01868, EC 1.3.5.2). Catalysed by dihydroorotate dehydrogenase: pyrD (PSPA7_2087).
(5) Orotate + 5-Phospho-alpha-D-ribose 1-diphosphate => Orotidine 5'-phosphate. Orotidine 5'-phosphate + Diphosphate <=> Orotate + 5-Phospho-alpha-D-ribose 1-diphosphate (R01870, EC 2.4.2.10). Catalysed by orotate phosphoribosyltransferase: pyrE (PSPA7_6107).
(6) Orotidine 5'-phosphate => UMP. Orotidine 5'-phosphate <=> UMP + CO2 (R00965, EC 4.1.1.23). Catalysed by orotidine-5'-phosphate decarboxylase: pyrF (PSPA7_2278).

Reaction sequence 23 (genes listed for only part of it)
(1) L-Tryptophan => L-Formylkynurenine. L-Tryptophan + Oxygen <=> L-Formylkynurenine (R00678, EC 1.13.11.11). Catalysed by tryptophan 2,3-dioxygenase: kynA (PSPA7_2637).
(2) L-Formylkynurenine => L-Kynurenine. L-Formylkynurenine + H2O <=> Formate + L-Kynurenine (R01959, EC 3.5.1.9). Catalysed by arylformamidase: kynB (PSPA7_3206).
(3) L-Kynurenine => 3-Hydroxy-L-kynurenine. Reaction R01960. No gene is listed for this step.
(4) 3-Hydroxy-L-kynurenine => 3-Hydroxyanthranilate. 3-Hydroxy-L-kynurenine + H2O <=> 3-Hydroxyanthranilate + L-Alanine (R02668, EC 3.7.1.3). Catalysed by kynureninase: kynU (PSPA7_3208).
(5) 3-Hydroxyanthranilate => 2-Amino-3-carboxymuconate semialdehyde. Reaction R02665. No gene is listed for this step.
(6) 2-Amino-3-carboxymuconate semialdehyde => Quinolinate. Quinolinate + H2O <=> 2-Amino-3-carboxymuconate semialdehyde (R04293). Non-enzymatic.
(7) Quinolinate => Nicotinate D-ribonucleotide. Reaction R03348 (nadC), as in step 3 of reaction sequence 11.
(8) Nicotinate D-ribonucleotide => Deamino-NAD+. Reaction R03005 (nadD), as in step 4 of reaction sequence 11.
(9) Deamino-NAD+ => NAD+. Reaction R00189 (nadE), as in step 5 of reaction sequence 11.

Reaction sequence 24 (genes listed for only part of it)
(1) Tetrahydrofolate => 5,10-Methylenetetrahydrofolate. 5,10-Methylenetetrahydrofolate + Glycine + H2O <=> Tetrahydrofolate + L-Serine (R00945, EC 2.1.2.1). Catalysed by glycine hydroxymethyltransferase: glyA2 (PSPA7_2807), glyA3 (PSPA7_5243), glyA1 (PSPA7_6203).
(2) 5,10-Methylenetetrahydrofolate <=> 5,10-Methenyltetrahydrofolate. 5,10-Methylenetetrahydrofolate + NADP+ <=> 5,10-Methenyltetrahydrofolate + NADPH (R01220, EC 1.5.1.5). Catalysed by methylenetetrahydrofolate dehydrogenase (NADP+) / methenyltetrahydrofolate cyclohydrolase: folD (PSPA7_3507).
(3) 5,10-Methenyltetrahydrofolate <=> 10-Formyltetrahydrofolate. 5,10-Methenyltetrahydrofolate + H2O <=> 10-Formyltetrahydrofolate + H+ (R01655, EC 3.5.4.9). Catalysed by methylenetetrahydrofolate dehydrogenase (NADP+) / methenyltetrahydrofolate cyclohydrolase: folD.
(4) 10-Formyltetrahydrofolate => Tetrahydrofolate. Reaction R00943. No gene is listed for this step.

Further reactions
1,4-Dihydroxy-2-naphthoyl-CoA => 1,4-Dihydroxy-2-naphthoate. 1,4-Dihydroxy-2-naphthoyl-CoA + H2O <=> 1,4-Dihydroxy-2-naphthoate + CoA (R07262, EC 3.1.2.28). Catalysed by 1,4-dihydroxy-2-naphthoyl-CoA hydrolase: PSPA7_3655.
Demethylmenaquinol => Menaquinol. Demethylmenaquinol + S-Adenosyl-L-methionine <=> Menaquinol + S-Adenosyl-L-homocysteine (R09736, EC 2.1.1.163). Catalysed by demethylmenaquinone methyltransferase / 2-methoxy-6-polyprenyl-1,4-benzoquinol methylase: ubiE.
Coproporphyrin III => Fe-coproporphyrin III. Fe-coproporphyrin III + 2 H+ <=> Coproporphyrin III + Fe2+ (R11329, EC 4.99.1.9). Catalysed by protoporphyrin/coproporphyrin ferrochelatase: hemH.
D-Glucose 1-phosphate => UDP-glucose. UTP + D-Glucose 1-phosphate <=> Diphosphate + UDP-glucose (R00289, EC 2.7.7.9). Catalysed by UTP--glucose-1-phosphate uridylyltransferase: galU (PSPA7_3265).
UDP-glucose => UDP-glucuronate. UDP-glucose + H2O + 2 NAD+ <=> UDP-glucuronate + 2 NADH + 2 H+ (R00286, EC 1.1.1.22). Catalysed by UDPglucose 6-dehydrogenase: PSPA7_1586, PSPA7_3266.
Thiamin monophosphate => Thiamine. Thiamin monophosphate + H2O <=> Thiamine + Orthophosphate (R02135, EC 3.1.3.1). Catalysed by alkaline phosphatase: phoA.
3-Aminopropanal => beta-Alanine. 3-Aminopropanal + NAD+ + H2O <=> beta-Alanine + NADH + H+ (R00904, EC 1.2.1.3). Catalysed by aldehyde dehydrogenase (NAD+): PSPA7_3909, PSPA7_5622.
8-Amino-7-(carboxyamino)nonanoate => Dethiobiotin. 8-Amino-7-(carboxyamino)nonanoate + ATP <=> Dethiobiotin + ADP + Orthophosphate (R12934, EC 6.3.3.3). Catalysed by dethiobiotin synthetase: bioD.
Siroheme => 12,18-Didecarboxysiroheme. Siroheme <=> 12,18-Didecarboxysiroheme + 2 CO2 (R12000, EC 4.1.1.111). Catalysed by siroheme decarboxylase: PSPA7_0613, PSPA7_0614, nirL (PSPA7_0615), PSPA7_0616.
Chorismate => 4-Amino-4-deoxychorismate. Chorismate + L-Glutamine <=> 4-Amino-4-deoxychorismate + L-Glutamate (R01716, EC 2.6.1.85). Catalysed by para-aminobenzoate synthetase component I: pabB (PSPA7_3549).
4-Amino-4-deoxychorismate => 4-Aminobenzoate. 4-Amino-4-deoxychorismate <=> 4-Aminobenzoate + Pyruvate (R05553, EC 4.1.3.38). Catalysed by 4-amino-4-deoxychorismate lyase: PSPA7_2197.
Phylloquinone => Phylloquinol. Phylloquinone + NADH + H+ <=> Phylloquinol + NAD+ (R03816, EC 1.6.5.2). Catalysed by NAD(P)H dehydrogenase (quinone): PSPA7_4162, PSPA7_4164, PSPA7_4666, PSPA7_5708; NAD(P)H dehydrogenase (quinone): PSPA7_2449, wrbA (PSPA7_4560).
Heme => Heme O. Heme + H2O + trans,trans-Farnesyl diphosphate <=> Heme O + Diphosphate (R07411, EC 2.5.1.141). Catalysed by heme o synthase: cyoE2 (PSPA7_0188), cyoE1 (PSPA7_4069).
Heme O => Heme A. Heme O + H2O + 2 Acceptor <=> Heme A + 2 Reduced acceptor (R07412, EC 1.17.99.9). Catalysed by heme a synthase: PSPA7_0187.
GTP => 7,8-Dihydroneopterin 3'-triphosphate. GTP + H2O <=> 7,8-Dihydroneopterin 3'-triphosphate + Formate (R00424, EC 3.5.4.16). Catalysed by GTP cyclohydrolase IA: folE2, folE1; GTP cyclohydrolase IB: PSPA7_6341.
7,8-Dihydroneopterin 3'-triphosphate => 6-Pyruvoyltetrahydropterin. 7,8-Dihydroneopterin 3'-triphosphate <=> 6-Pyruvoyltetrahydropterin + Triphosphate (R04286, EC 4.2.3.12). Catalysed by 6-pyruvoyltetrahydropterin/6-carboxytetrahydropterin synthase: queD (PSPA7_2533).
4-Methyl-5-(2-phosphooxyethyl)thiazole + 4-Amino-5-hydroxymethyl-2-methylpyrimidine diphosphate => Thiamin monophosphate. 4-Amino-5-hydroxymethyl-2-methylpyrimidine diphosphate + 4-Methyl-5-(2-phosphooxyethyl)thiazole <=> Diphosphate + Thiamin monophosphate (R03223, EC 2.5.1.3). Catalysed by thiamine-phosphate pyrophosphorylase: thiE.
Menaquinone => Menaquinol. Menaquinone + H+ + NADH <=> Menaquinol + NAD+ (R02964, EC 1.6.5.2). Catalysed by NAD(P)H dehydrogenase (quinone): PSPA7_4162, PSPA7_4164, PSPA7_4666, PSPA7_5708; NAD(P)H dehydrogenase (quinone): PSPA7_2449, wrbA.
NAD+ => NADP+. ATP + NAD+ <=> ADP + NADP+ (R00104, EC 2.7.1.23). Catalysed by NAD+ kinase: PSPA7_2050.
Dihydrofolate <=> Folate. Dihydrofolate + NAD+ <=> Folate + NADH + H+ (R02235, EC 1.5.1.3). Catalysed by dihydrofolate reductase: folA.
Folate => Tetrahydrofolate. Tetrahydrofolate + 2 NAD+ <=> Folate + 2 NADH + 2 H+ (R00937, EC 1.5.1.3). Catalysed by dihydrofolate reductase: folA.
Tetrahydrofolate <=> THF-L-glutamate. ATP + Tetrahydrofolate + L-Glutamate <=> ADP + Orthophosphate + THF-L-glutamate (R00942, EC 6.3.2.17). Catalysed by dihydrofolate synthase / folylpolyglutamate synthase: folC.
Folate => Tetrahydrofolate. Tetrahydrofolate + 2 NADP+ <=> Folate + 2 NADPH + 2 H+ (R00940, EC 1.5.1.3). Catalysed by dihydrofolate reductase: folA.
Dihydrofolate <=> Folate. Dihydrofolate + NADP+ <=> Folate + NADPH + H+ (R02236, EC 1.5.1.3). Catalysed by dihydrofolate reductase: folA.
4-Amino-5-hydroxymethyl-2-methylpyrimidine => 4-Amino-2-methyl-5-(phosphooxymethyl)pyrimidine. ATP + 4-Amino-5-hydroxymethyl-2-methylpyrimidine <=> ADP + 4-Amino-2-methyl-5-(phosphooxymethyl)pyrimidine (R03471, EC 2.7.1.49). Catalysed by hydroxymethylpyrimidine/phosphomethylpyrimidine kinase: thiD.
Enzyme N6-(dihydrolipoyl)lysine <=> Enzyme N6-(lipoyl)lysine. Enzyme N6-(dihydrolipoyl)lysine + NAD+ <=> Enzyme N6-(lipoyl)lysine + NADH + H+ (R07618, EC 1.8.1.4). Catalysed by dihydrolipoyl dehydrogenase: lpdA2 (PSPA7_2991), lpdA1 (PSPA7_3687).
Pyridoxal <=> Pyridoxal phosphate. ATP + Pyridoxal <=> ADP + Pyridoxal phosphate (R00174, EC 2.7.1.35). Catalysed by pyridoxine kinase: PSPA7_6318.
L-Methionine => S-Adenosyl-L-methionine. Orthophosphate + Diphosphate + S-Adenosyl-L-methionine <=> ATP + L-Methionine + H2O (R00177, EC 2.5.1.6). Catalysed by S-adenosylmethionine synthetase: metK (PSPA7_0649).
Nicotinamide => Nicotinate. Nicotinamide + H2O <=> Nicotinate + Ammonia (R01268, EC 3.5.1.19). Catalysed by nicotinamidase/pyrazinamidase: PSPA7_5644.
Nicotinate => Nicotinate D-ribonucleotide. Nicotinate D-ribonucleotide + Diphosphate + ADP + Orthophosphate <=> Nicotinate + 5-Phospho-alpha-D-ribose 1-diphosphate + ATP + H2O + H+ (R01724, EC 6.3.4.21). Catalysed by nicotinate phosphoribosyltransferase: pncB2 (PSPA7_4945), pncB1 (PSPA7_5645).
Cob(I)alamin => Cobamide coenzyme. ATP + Cob(I)alamin <=> Triphosphate + Cobamide coenzyme (R01492, EC 2.5.1.17). Catalysed by cob(I)alamin adenosyltransferase: PSPA7_4970; cob(I)alamin adenosyltransferase: cobO.
Pyridoxine <=> Pyridoxine phosphate. ATP + Pyridoxine <=> ADP + Pyridoxine phosphate (R01909, EC 2.7.1.35). Catalysed by pyridoxine kinase: PSPA7_6318.
3-(4-Hydroxyphenyl)pyruvate => Homogentisate. 3-(4-Hydroxyphenyl)pyruvate + Oxygen <=> Homogentisate + CO2 (R02521, EC 1.13.11.27). Catalysed by 4-hydroxyphenylpyruvate dioxygenase: hppD (PSPA7_4652).
L-Cysteine => [Enzyme]-S-sulfanylcysteine. [Enzyme]-cysteine + L-Cysteine <=> [Enzyme]-S-sulfanylcysteine + L-Alanine (R07460, EC 2.8.1.7). Catalysed by cysteine desulfurase: iscS (PSPA7_1299).
Reduced FMN => Dimethylbenzimidazole. Reduced FMN + Oxygen <=> Dimethylbenzimidazole + D-Erythrose 4-phosphate + H2O (R09083, EC 1.13.11.79). Catalysed by 5,6-dimethylbenzimidazole synthase: PSPA7_4116.
7,8-Dihydrobiopterin => Tetrahydrobiopterin. Tetrahydrobiopterin + NADP+ <=> 7,8-Dihydrobiopterin + NADPH + H+ (R11765, EC 1.5.1.3). Catalysed by dihydrofolate reductase: folA.
THF-polyglutamate <=> THF-polyglutamate. ATP + THF-polyglutamate(n) + L-Glutamate <=> ADP + Orthophosphate + THF-polyglutamate(n+1) (R04241, EC 6.3.2.17). Catalysed by dihydrofolate synthase / folylpolyglutamate synthase: folC.

Other genes on the map
PSPA7_1197: hypothetical protein [K24843]

This pathway is Biosynthesis of cofactors - Pseudomonas paraeruginosa PA7.
KEGG pathway pap01240

Modules complete in this genome
Riboflavin biosynthesis, plants and bacteria, GTP => riboflavin/FMN/FAD (M00125)
Tetrahydrofolate biosynthesis, GTP => THF (M00126)
Adenine ribonucleotide biosynthesis, IMP => ADP,ATP (M00049)
Pyrimidine ribonucleotide biosynthesis, UMP => UDP/UTP,CDP/CTP (M00052)
NAD biosynthesis, aspartate => quinolinate => NAD (M00115)
Ubiquinone biosynthesis, prokaryotes, chorismate (+ polyprenyl-PP) => ubiquinol (M00117)
Glutathione biosynthesis, glutamate => glutathione (M00118)
Pantothenate biosynthesis, valine/L-aspartate => pantothenate (M00119)
Coenzyme A biosynthesis, pantothenate => CoA (M00120)
Heme biosynthesis, plants and bacteria, glutamate => heme (M00121)
Cobalamin biosynthesis, cobyrinate a,c-diamide => cobalamin (M00122)
Biotin biosynthesis, pimeloyl-ACP/CoA => biotin (M00123)
Pyridoxal phosphate biosynthesis, erythrose-4P => pyridoxal-P (M00124)
Pimeloyl-ACP biosynthesis, BioC-BioH pathway, malonyl-ACP => pimeloyl-ACP (M00572)
Siroheme biosynthesis, glutamyl-tRNA => siroheme (M00846)
Lipoic acid biosynthesis, plants and bacteria, octanoyl-ACP => dihydrolipoyl-E2/H (M00881)
Molybdenum cofactor biosynthesis, GTP => molybdenum cofactor (M00880)
Ubiquinone biosynthesis, O2-independent, prokaryotes, chorismate (+ polyprenyl-PP) => ubiquinol (M00989)
